Cardiolipin Biosynthesis CL(14:0/16:0/18:0/20:1(11Z)) (SMP0008154, PW009012)

Organism: Saccharomyces cerevisiae
Category: Metabolite Pathway / Metabolic

Reactions
1. Hydrogen Ion + Glycerone phosphate + NADPH => NADP + Glycerol 3-phosphate
2. (2E)-Hexadecenoyl-CoA + Glycerol 3-phosphate => Coenzyme A + 1-palmitoylglycerol 3-phosphate; enzyme: Glycerol-3-phosphate O-acyltransferase (GPT2, SCT1)
3. Palmityl-CoA + 1-palmitoylglycerol 3-phosphate => Coenzyme A + PA(14:0/16:0); enzyme: oleoyl-CoA: lysophosphatidate acyltransferase (LOA1, ALE1, TGL4, SLC1, TGL5)
4. Transport: PA(14:0/16:0) [Mitochondrial Outer Membrane] => PA(14:0/16:0) [Inner Membrane]; transporter: Ups1/Mdm35p heterodimer (UPS1, MDM35)
5. Transport: PA(14:0/16:0) [Endoplasmic Reticulum] => PA(14:0/16:0) [Mitochondrial Outer Membrane]; transporter: ERMES COMPLEX (MMM1, MDM12, MDM10, MDM34)
6. Cytidine triphosphate + Hydrogen Ion + PA(14:0/16:0) => CDP-DG(14:0/16:0) + Pyrophosphate; enzyme: Phosphatidate cytidylyltransferase (CDS1, TAM41); EC 2.7.7.41
7. CDP-DG(14:0/16:0) + Glycerol 3-phosphate => PGP(14:0/16:0) + Cytidine monophosphate + Hydrogen Ion; enzyme: CDP-diacylglycerol--glycerol-3-phosphate 3-phosphatidyltransferase (PGS1); EC 2.7.8.5
8. PGP(14:0/16:0) + Water => PG(14:0/16:0) + Phosphate; enzyme: Phosphatidylglycerophosphatase GEP4, mitochondrial (GEP4); EC 3.1.3.27
9. PG(14:0/16:0) + CDP-DG(18:0/20:1(11Z)) => Cytidine monophosphate + Hydrogen Ion + CL(14:0/16:0/18:0/20:1(11Z)); enzyme: Cardiolipin synthase (CMP-forming) (CRD1); EC 2.7.8.41
10. CL(14:0/16:0/18:0/20:1(11Z)) => CL(14:0/16:0/18:0/20:1(11Z)) (the change is not specified)
11. CL(14:0/16:0/18:0/20:1(11Z)) => 1-MLCL(0:0/14:0/16:0/18:0); enzyme: lipase Cldp1 (CENPK1137D_3078)
12. 1-MLCL(0:0/14:0/16:0/18:0) => 2-MLCL(14:0/16:0/18:0/0:0)
13. 2-MLCL(14:0/16:0/18:0/0:0) => 2-MLCL(14:0/16:0/18:0/0:0) (the change is not specified)
14. 2-MLCL(14:0/16:0/18:0/0:0) => CL(14:0/16:0/18:0/20:1(11Z)); enzyme: transacylase Taz1p (CENPK1137D_1833)

Proteins
Glycerol-3-phosphate O-acyltransferase 2 (GPT2, P36148); Glycerol-3-phosphate O-acyltransferase 1 (SCT1, P32784); acyl-CoA:lyso-phospholipid acyltransferase (ALE1, Q08548); Probable 1-acyl-sn-glycerol-3-phosphate acyltransferase (SLC1, P33333); Lipase 4 (TGL4, P36165); Lysophosphatidic acid:oleoyl-CoA acyltransferase 1 (LOA1, Q06508); Lipase 5 (TGL5, Q12043); CDP-diacylglycerol--glycerol-3-phosphate 3-phosphatidyltransferase (PGS1, P25578); Phosphatidate cytidylyltransferase, mitochondrial (TAM41, P53230); Phosphatidylglycerophosphatase GEP4, mitochondrial (GEP4, P38812); Protein UPS1, mitochondrial (UPS1, Q05776); Mitochondrial distribution and morphology protein 34 (MDM34, P53083); Phosphatidate cytidylyltransferase (CDS1, P38221); Mitochondrial distribution and morphology protein 35 (MDM35, O60200); Maintenance of mitochondrial morphology protein 1 (MMM1, P41800); Mitochondrial distribution and morphology protein 10 (MDM10, P18409); Mitochondrial distribution and morphology protein 12 (MDM12, Q92328); Cardiolipin synthase (CMP-forming) (CRD1, Q07560); lipase Cldp1 (CENPK1137D_3078, N1P9W4); transacylase Taz1p (CENPK1137D_1833, N1NWI7)

Metabolites
(2E)-Hexadecenoyl-CoA; 1-MLCL(0:0/14:0/16:0/18:0); 1-palmitoylglycerol 3-phosphate; 2-MLCL(14:0/16:0/18:0/0:0); CDP-DG(14:0/16:0); CDP-DG(18:0/20:1(11Z)); CL(14:0/16:0/18:0/20:1(11Z)); Coenzyme A; Cytidine monophosphate; Cytidine triphosphate; Glycerol 3-phosphate; Glycerone phosphate; Hydrogen Ion; NADP; NADPH; PA(14:0/16:0); PG(14:0/16:0); PGP(14:0/16:0); Palmityl-CoA; Phosphate; Pyrophosphate; Water

Description
The biosynthesis of cardiolipin (CL) begins in the endoplasmic reticulum. Glycerone phosphate interacts with an NADPH resulting in the release of NADP and glycerol 3-phosphate. Glycerol 3-phosphate reacts with glycerol-3-phosphate O-acyltransferase resulting in the release of 1-acyl-sn-glycerol 3-phosphate (lysophosphatidic acid or LysoPA). The resulting compound reacts with an acyl-CoA via lysophosphatidate acyltransferase, resulting in the release of a phosphatidic acid (PA or 1,2-diacyl-sn-glycerol 3-phosphate). Phosphatidic acid is transported to the mitochondrial outer membrane. Once in, it gets transported into the mitochondrial inner membrane. The phosphatidic acid reacts with cytidine triphosphate through a phosphatidate cytidyltransferase resulting in the release of a CDP-diacylglycerol (CDP-DG). The resulting compound reacts with a glycerol 3-phosphate through a CDP-diacylglycerol-glycerol-3-phosphate 3-phosphatidyltransferase resulting in the release of cytidine monophosphate and phosphatidylglycerophosphate (PGP). PGP reacts with phosphatidylglycerophosphatase GEP4 resulting in the release of phosphatidylglycerol (PG). PG reacts with a CDP-DG through a cardiolipin synthase resulting in the release of CL and cytidine monophosphate. Cardiolipin remodelling begins with the removal of an acyl chain to form 1-monolysocardiolipin (1-MLCL) via the lipase Cld1p. This is followed by the enzyme Taz1p transferring an acyl chain from a phospholipid (e.g. phosphatidylcholine) to reform cardiolipin.

References
PMID 8196651, PMID 7961476, PMID 15210723, PMID 7476212, PMID 8789261, PMID 9169874, PMID 11544256, PMID 8196765, PMID 24374639, PMID 7608137, PMID 1332308, PMID 8972579, PMID 8203164